Pathway: Cationic antimicrobial peptide (CAMP) resistance - Corynebacterium diphtheriae C7 (beta)
KEGG pathway cds01503
Organism: Corynebacterium diphtheriae C7 (beta) (Prokaryotes > Bacteria > Actinomycetota > Corynebacterium)
The steps and any description are KEGG's general ones. This genome's genes are matched to them by orthology.
Class: Human Diseases > Drug resistance: antimicrobial

Genes
* cwlM (CDC7B_2346): putative hydrolase [K01448; EC 3.5.1.28]
* ppiA (CDC7B_0023): peptidyl-prolyl cis-trans isomerase [K03767; EC 5.2.1.8]
